# Biotin metabolism - Campylobacter coli RM5611
KEGG pathway ccoi00780
Organism: Campylobacter coli RM5611 (Prokaryotes > Bacteria > Campylobacterota > Campylobacter)
Projected from a reference pathway through KEGG orthologs, so not all of it need apply to this organism.
Class: Metabolism > Metabolism of cofactors and vitamins

[Pimeloyl-ACP biosynthesis, BioC-BioH pathway, malonyl-ACP => pimeloyl-ACP (module M00572, complete in this genome)]
(1) Malonyl-[acyl-carrier protein] => Malonyl-[acp] methyl ester. S-Adenosyl-L-methionine + Malonyl-[acyl-carrier protein] <=> S-Adenosyl-L-homocysteine + Malonyl-[acp] methyl ester (R09543, EC 2.1.1.197). Catalysed by malonyl-CoA O-methyltransferase: YSU_07370.
(2) Malonyl-[acp] methyl ester => 3-Ketoglutaryl-[acp] methyl ester. Malonyl-[acp] methyl ester + Malonyl-[acyl-carrier protein] <=> 3-Ketoglutaryl-[acp] methyl ester + CO2 + Acyl-carrier protein (R10115, EC 2.3.1.179). Catalysed by 3-oxoacyl-[acyl-carrier-protein] synthase II: YSU_06675.
(3) 3-Ketoglutaryl-[acp] methyl ester => 3-Hydroxyglutaryl-[acp] methyl ester. 3-Ketoglutaryl-[acp] methyl ester + NADPH + H+ <=> 3-Hydroxyglutaryl-[acp] methyl ester + NADP+ (R10116, EC 1.1.1.100). Catalysed by 3-oxoacyl-[acyl-carrier protein] reductase: YSU_06695.
(4) 3-Hydroxyglutaryl-[acp] methyl ester => Enoylglutaryl-[acp] methyl ester. 3-Hydroxyglutaryl-[acp] methyl ester <=> Enoylglutaryl-[acp] methyl ester + H2O (R10117, EC 4.2.1.59). Catalysed by 3-hydroxyacyl-[acyl-carrier-protein] dehydratase: YSU_07585.
(5) Enoylglutaryl-[acp] methyl ester => Glutaryl-[acp] methyl ester. Enoylglutaryl-[acp] methyl ester + NADPH + H+ <=> Glutaryl-[acp] methyl ester + NADP+ (R10118, EC 1.3.1.10). Catalysed by enoyl-[acyl-carrier protein] reductase I: YSU_01905.
(6) Glutaryl-[acp] methyl ester => 3-Ketopimeloyl-[acp] methyl ester. Glutaryl-[acp] methyl ester + Malonyl-[acyl-carrier protein] <=> 3-Ketopimeloyl-[acp] methyl ester + CO2 + Acyl-carrier protein (R10119, EC 2.3.1.179). Catalysed by 3-oxoacyl-[acyl-carrier-protein] synthase II: YSU_06675.
(7) 3-Ketopimeloyl-[acp] methyl ester => 3-Hydroxypimeloyl-[acp] methyl ester. 3-Ketopimeloyl-[acp] methyl ester + NADPH + H+ <=> 3-Hydroxypimeloyl-[acp] methyl ester + NADP+ (R10120, EC 1.1.1.100). Catalysed by 3-oxoacyl-[acyl-carrier protein] reductase: YSU_06695.
(8) 3-Hydroxypimeloyl-[acp] methyl ester => Enoylpimeloyl-[acp] methyl ester. 3-Hydroxypimeloyl-[acp] methyl ester <=> Enoylpimeloyl-[acp] methyl ester + H2O (R10121, EC 4.2.1.59). Catalysed by 3-hydroxyacyl-[acyl-carrier-protein] dehydratase: YSU_07585.
(9) Enoylpimeloyl-[acp] methyl ester => Pimeloyl-[acyl-carrier protein] methyl ester. Enoylpimeloyl-[acp] methyl ester + NADPH + H+ <=> Pimeloyl-[acyl-carrier protein] methyl ester + NADP+ (R10122, EC 1.3.1.10). Catalysed by enoyl-[acyl-carrier protein] reductase I: YSU_01905.
(10) Pimeloyl-[acyl-carrier protein] methyl ester => Pimeloyl-[acyl-carrier protein]. Pimeloyl-[acyl-carrier protein] methyl ester + H2O <=> Pimeloyl-[acyl-carrier protein] + Methanol (R09725, EC 3.1.1.85). Catalysed by pimeloyl-[acyl-carrier protein] methyl ester esterase: YSU_07365.

[Biotin biosynthesis, pimeloyl-ACP/CoA => biotin (module M00123, complete in this genome)]
(1) Pimeloyl-[acyl-carrier protein] => 8-Amino-7-oxononanoate. Pimeloyl-[acyl-carrier protein] + L-Alanine <=> 8-Amino-7-oxononanoate + Acyl-carrier protein + CO2 (R10124, EC 2.3.1.47). Catalysed by 8-amino-7-oxononanoate synthase: YSU_07360.
(2) New starting compound: Pimeloyl-CoA => 8-Amino-7-oxononanoate. Pimeloyl-CoA + L-Alanine <=> 8-Amino-7-oxononanoate + CoA + CO2 (R03210, EC 2.3.1.47). Catalysed by 8-amino-7-oxononanoate synthase: YSU_07360.
(3) 8-Amino-7-oxononanoate => 7,8-Diaminononanoate. S-Adenosyl-L-methionine + 8-Amino-7-oxononanoate <=> S-Adenosyl-4-methylthio-2-oxobutanoate + 7,8-Diaminononanoate (R03231, EC 2.6.1.62). Catalysed by adenosylmethionine---8-amino-7-oxononanoate aminotransferase: YSU_07355.
(4) 7,8-Diaminononanoate => Dethiobiotin. ATP + 7,8-Diaminononanoate + CO2 <=> ADP + Orthophosphate + Dethiobiotin (R03182, EC 6.3.3.3). Catalysed by dethiobiotin synthetase: YSU_07350.
(5) Dethiobiotin => Biotin. Dethiobiotin + Sulfur donor + 2 S-Adenosyl-L-methionine + 2 e- + 2 H+ <=> Biotin + 2 L-Methionine + 2 5'-Deoxyadenosine (R01078, EC 2.8.1.6). Catalysed by biotin synthase: YSU_08530.

[Further reactions]
- 8-Amino-7-(carboxyamino)nonanoate => Dethiobiotin. 8-Amino-7-(carboxyamino)nonanoate + ATP <=> Dethiobiotin + ADP + Orthophosphate (R12934, EC 6.3.3.3). Catalysed by dethiobiotin synthetase: YSU_07350.
- Biotin => Biotinyl-5'-AMP. ATP + Biotin <=> Diphosphate + Biotinyl-5'-AMP (R01074, EC 6.3.4.15). Catalysed by BirA family transcriptional regulator, biotin operon repressor / biotin---[acetyl-CoA-carboxylase] ligase: YSU_08405.
- Biotinyl-5'-AMP => Holo-[carboxylase]. Biotinyl-5'-AMP + Apo-[carboxylase] <=> AMP + Holo-[carboxylase] (R05145, EC 6.3.4.15). Catalysed by BirA family transcriptional regulator, biotin operon repressor / biotin---[acetyl-CoA-carboxylase] ligase: YSU_08405.

[Modules complete in this genome]
- Biotin biosynthesis, pimeloyl-ACP/CoA => biotin (M00123)
- Pimeloyl-ACP biosynthesis, BioC-BioH pathway, malonyl-ACP => pimeloyl-ACP (M00572)
